One subsystem of KBase model GCF_000143085.1, a genome-scale metabolic model of Nitrosococcus watsonii C-113: 8 reactions and 9 genes.
The model file names no subsystems; reactions are grouped by the subsystem or pathway that their identifiers have in BiGG, VMH, KEGG or MetaCyc, so a group may be only a fragment of its pathway.

1. phosphate:oxaloacetate carboxy-lyase (adding phosphate;phosphoenolpyruvate-forming), EC 4.1.1.31
   Phosphate + Oxaloacetate + H+ ⇌ H2O + CO2 + Phosphoenolpyruvate  (cytosol)
   Genes: NWAT_RS11470
   KEGG R00345

2. Acetyl phosphate phosphohydrolase, EC 3.6.1.7
   H2O + Acetylphosphate → Phosphate + Acetate + H+  (cytosol)
   Genes: NWAT_RS03680
   KEGG R00317

3. (S)-Malate:NADP+ oxidoreductase(oxaloacetate-decarboxylating), EC 1.1.1.40
   NADP + L-Malate → NADPH + CO2 + Pyruvate  (cytosol)
   Genes: NWAT_RS01685 and NWAT_RS07655
   KEGG R00216

4. (R)-Lactate:ferricytochrome-c 2-oxidoreductase, EC 1.1.2.4
   2 Cytochrome c3+ + D-Lactate ⇌ Pyruvate + 2 H+ + 2 Cytochrome c2+  (cytosol)
   Genes: NWAT_RS13380 and NWAT_RS03935
   KEGG R00197

5. ATP:pyruvate,water phosphotransferase, EC 2.7.9.2
   H2O + ATP + Pyruvate → Phosphate + AMP + Phosphoenolpyruvate + 3 H+  (cytosol)
   Genes: NWAT_RS08125
   KEGG R00199

6. (R)-Lactate:NAD+ oxidoreductase, EC 1.1.1.28
   NAD + D-Lactate ⇌ NADH + Pyruvate + H+  (cytosol)
   Genes: NWAT_RS03935 and NWAT_RS13380
   KEGG R00704

7. (R)-S-Lactoylglutathione hydrolase, EC 3.1.2.6
   H2O + (R)-S-Lactoylglutathione → GSH + H+ + D-Lactate  (cytosol)
   Genes: NWAT_RS06730
   KEGG R01736

8. (R)-S-Lactoylglutathione methylglyoxal-lyase (isomerizing), EC 4.4.1.5
   (R)-S-Lactoylglutathione ⇌ GSH + 2-Oxopropanal  (cytosol)
   Genes: NWAT_RS02140
   KEGG R02530

Genes: NWAT_RS13380, NWAT_RS03935, NWAT_RS08125, NWAT_RS11470, NWAT_RS03680, NWAT_RS01685, NWAT_RS07655, NWAT_RS06730, NWAT_RS02140

Subsystem: Pyruvate metabolism